Cardiolipin Biosynthesis CL(i-13:0/i-22:0/a-21:0/i-24:0) (SMP0060269, PW061219)

Organism: Homo sapiens
Category: Disease

Description:
Cardiolipin (CL) is an important component of the inner mitochondrial membrane where it constitutes about 20% of the total lipid composition. It is essential for the optimal function of numerous enzymes that are involved in mitochondrial energy metabolism. (Wikipedia) Cardiolipin biosynthesis occurs mainly in the mitochondria, but there also exists an alternative synthesis route for CDP-diacylglycerol that takes place in the endoplasmic reticulum. This second route may supplement this pathway. All membrane-localized enzymes are coloured dark green in the image. First, dihydroxyacetone phosphate (or glycerone phosphate) from glycolysis is used by the cytosolic enzyme glycerol-3-phosphate dehydrogenase [NAD(+)] to synthesize sn-glycerol 3-phosphate. Second, the mitochondrial outer membrane enzyme glycerol-3-phosphate acyltransferase esterifies an acyl-group to the sn-1 position of sn-glycerol 3-phosphate to form 1-acyl-sn-glycerol 3-phosphate (lysophosphatidic acid or LPA). Third, the enzyme 1-acyl-sn-glycerol-3-phosphate acyltransferase converts LPA into phosphatidic acid (PA or 1,2-diacyl-sn-glycerol 3-phosphate) by esterifying an acyl-group to the sn-2 position of the glycerol backbone. PA is then transferred to the inner mitochondrial membrane to continue cardiolipin synthesis. Fourth, magnesium-dependent phosphatidate cytidylyltransferase catalyzes the conversion of PA into CDP-diacylglycerol. Fifth, CDP-diacylglycerol--glycerol-3-phosphate 3-phosphatidyltransferase synthesizes phosphatidylglycerophosphate (PGP). Sixth, phosphatidylglycerophosphatase and protein-tyrosine phosphatase dephosphorylates PGP to form phosphatidylglycerol (PG). Last, cardiolipin synthase catalyzes the synthesis of cardiolipin by transferring a phosphatidyl group from a second CDP-diacylglycerol to PG. It requires a divalent metal cation cofactor. Newly synthesized cardiolipins undergo remodeling, a process carried out by the enzyme tafazzin. A mutated tafazzin gene disrupts this post-synthetic remodeling and causes Barth syndrome (BTHS), an X-linked human disease (PMID: 16973164). BTHS patients seem to lack acyl specificity and consequently, many potential cardiolipin species can exist (PMID: 16226238).

Reactions:
1. NADH + Dihydroxyacetone phosphate + Hydrogen Ion => NAD + Glycerol 3-phosphate; enzyme: Glycerol-3-phosphate dehydrogenase [NAD(+)], cytoplasmic (GPD1)
2. Isotridecanoyl-CoA + Glycerol 3-phosphate => Coenzyme A + LPA(i-13:0/0:0); enzyme: Glycerol-3-phosphate acyltransferase 1, mitochondrial (GPAM)
3. LPA(i-13:0/0:0) + Isodocosanoyl-CoA => Coenzyme A + PA(i-13:0/i-22:0); enzyme: 1-acyl-sn-glycerol-3-phosphate acyltransferase epsilon (AGPAT5)
4. Cytidine triphosphate + PA(i-13:0/i-22:0) => CDP-DG(i-13:0/i-22:0) + Pyrophosphate; enzyme: Phosphatidate cytidylyltransferase 2 (CDS2); EC 2.7.7.41
5. CDP-DG(i-13:0/i-22:0) + Glycerol 3-phosphate => Cytidine monophosphate + PGP(i-13:0/i-22:0); enzyme: CDP-diacylglycerol--glycerol-3-phosphate 3-phosphatidyltransferase, mitochondrial (PGS1); EC 2.7.8.5
6. Water + PGP(i-13:0/i-22:0) => PG(i-13:0/i-22:0) + Phosphate; enzyme: Phosphatidylglycerophosphatase and protein-tyrosine phosphatase 1 (PTPMT1)
7. CDP-DG(a-21:0/i-24:0) + PG(i-13:0/i-22:0) => Cytidine monophosphate + CL(i-13:0/i-22:0/a-21:0/i-24:0); enzyme: Cardiolipin synthase (CRLS1)

Linked pathways:
Glycolysis via Dihydroxyacetone phosphate

Proteins:
Phosphatidate cytidylyltransferase 2 (CDS2, O95674); Cardiolipin synthase (CRLS1, Q9UJA2); CDP-diacylglycerol--glycerol-3-phosphate 3-phosphatidyltransferase, mitochondrial (PGS1, Q32NB8); Glycerol-3-phosphate acyltransferase 1, mitochondrial (GPAM, Q9HCL2); Glycerol-3-phosphate dehydrogenase [NAD(+)], cytoplasmic (GPD1, P21695); Phosphatidylglycerophosphatase and protein-tyrosine phosphatase 1 (PTPMT1, Q8WUK0); 1-acyl-sn-glycerol-3-phosphate acyltransferase epsilon (AGPAT5, Q9NUQ2)

Metabolites:
CDP-DG(a-21:0/i-24:0); CDP-DG(i-13:0/i-22:0); CL(i-13:0/i-22:0/a-21:0/i-24:0); Coenzyme A; Cytidine monophosphate; Cytidine triphosphate; Dihydroxyacetone phosphate; Glycerol 3-phosphate; Hydrogen Ion; Isodocosanoyl-CoA; Isotridecanoyl-CoA; LPA(i-13:0/0:0); NAD; NADH; PA(i-13:0/i-22:0); PG(i-13:0/i-22:0); PGP(i-13:0/i-22:0); Phosphate; Pyrophosphate; Water

References:
PMID 16678169, PMID 21173190, PMID 22409430, PMID 18238778, PMID 16460752, PMID 24549054, PMID 7772607, PMID 14702039, PMID 17974005